One subsystem of AGORA2 Escherichia coli P0301867 11, a genome-scale metabolic model of Escherichia coli P0301867 11, version 2.01: 15 reactions and 14 genes.

- 5-amino-1-(5-phospho-D-ribosyl)imidazole-4-carboxylate + H+ → 5-amino-1-(5-phospho-D-ribosyl)imidazole + CO2 in the cytosol. 5aizc decarboxylase (EC 4.1.1.21), encoded by (ECP030186711_RS03270 and ECP030186711_RS03265) or ECP030186711_RS03265 or ECP030186711_RS03270.
- Adenosine + H2O + H+ → Inosine + Ammonium in the cytosol. Adenosine Deaminase (EC 3.5.4.4), encoded by ECP030186711_RS09335.
- Inosine + phosphate ⇌ Hypoxanthine + alpha-D-Ribose 1-phosphate in the cytosol. Purine-Nucleoside Phosphorylase (Inosine) (EC 2.4.2.1, 2.4.2.15), encoded by ECP030186711_RS00215.
- Deoxyinosine + phosphate ⇌ 2-Deoxy-D-ribose 1-phosphate + Hypoxanthine in the cytosol. Purine-Nucleoside Phosphorylase (Deoxyinosine) (EC 2.4.2.1, 2.4.2.4), encoded by ECP030186711_RS00215.
- 2-deoxyadenosine + phosphate ⇌ 2-Deoxy-D-ribose 1-phosphate + Adenine in the cytosol. Purine-Nucleoside Phosphorylase (Deoxyadenosine) (EC 2.4.2.1), encoded by ECP030186711_RS00215.
- Deoxyguanosine + phosphate ⇌ 2-Deoxy-D-ribose 1-phosphate + Guanine in the cytosol. Purine-Nucleoside Phosphorylase (Deoxyguanosine) (EC 2.4.2.1, 2.4.2.4), encoded by ECP030186711_RS00215.
- Guanine + H2O + H+ → Ammonium + Xanthine in the cytosol. Guanine Deaminase (EC 3.5.4.3), encoded by ECP030186711_RS15890.
- Diphosphate + Xanthosine 5-phosphate ⇌ 5-Phospho-alpha-D-ribose 1-diphosphate + Xanthine in the cytosol. Xanthine phosphoribosyltransferase, reversible (EC 2.4.2.22, 2.4.2.8), encoded by ECP030186711_RS00970 or ECP030186711_RS01940.
- H2O + NAD+ + Xanthine → H+ + NADH + Urate in the cytosol. Xanthine:NAD+ Oxidoreductase (EC 1.17.1.4), encoded by unknown gene and ECP030186711_RS15800 and ECP030186711_RS15805.
- Guanosine + phosphate ⇌ Guanine + alpha-D-Ribose 1-phosphate in the cytosol. Purine-Nucleoside Phosphorylase (Guanosine) (EC 2.4.2.1, 2.4.2.15), encoded by ECP030186711_RS00215.
- Adenosine + H2O → Adenine + D-ribose in the cytosol. adenosine hydrolase (EC 3.2.2.8), encoded by ECP030186711_RS12175 or ECP030186711_RS00485.
- Allantoin + H2O → allantoate + H+ in the cytosol. allantoinase (EC 3.5.2.5), encoded by ECP030186711_RS03215.
- H2O + IMP → Inosine + phosphate in the cytosol. 5-Nucleotidase (IMP) (EC 3.1.3.5, 3.1.3.99), encoded by ECP030186711_RS03090.
- NAD+ + (-)-Ureidoglycolate → H+ + NADH + Oxalureate in the cytosol. ureidoglycolate dehydrogenase (EC 1.1.1.154), encoded by ECP030186711_RS03240.
- NADP+ + (-)-Ureidoglycolate ⇌ H+ + NADPH + Oxalureate in the cytosol. (S)-urdglyc[c]:nad[c]P+ oxidoreductase (EC 1.1.1.154), encoded by ECP030186711_RS03240.

Subsystem: Purine catabolism